One subsystem of KBase model GCF_000013005.1, a genome-scale metabolic model of Erythrobacter litoralis HTCC2594: 24 reactions and 20 genes.
The model file names no subsystems; reactions are grouped by the subsystem or pathway that their identifiers have in BiGG, VMH, KEGG or MetaCyc, so a group may be only a fragment of its pathway.

1. N2-Acetyl-L-ornithine:2-oxoglutarate aminotransferase, EC 2.6.1.11
   2-Oxoglutarate + N-Acetylornithine <=> L-Glutamate + 2-Acetamido-5-oxopentanoate  (cytosol)
   Genes: EL2594_RS13700

2. ATP:L-glutamate 5-phosphotransferase, EC 2.7.2.11
   ATP + L-Glutamate <=> ADP + L-Glutamyl 5-phosphate  (cytosol)
   Genes: EL2594_RS07155 and EL2594_RS01840

3. L-glutamate-5-semialdehyde:NADP+ 5-oxidoreductase (phosphorylating), EC 1.2.1.41
   NADPH + H+ + L-Glutamyl 5-phosphate => NADP + Phosphate + L-Glutamate5-semialdehyde  (cytosol)
   Genes: EL2594_RS07160

4. L-glutamate 5-semialdehyde dehydratase (spontaneous)
   L-Glutamate5-semialdehyde => H2O + H+ + 1-Pyrroline-5-carboxylate  (cytosol)

5. Proline dehydrogenase, EC 1.5.99.8
   FAD + L-Proline <=> FADH2 + 1-Pyrroline-5-carboxylate  (cytosol)
   Genes: EL2594_RS11285

6. L-Proline:NADP+ 5-oxidoreductase, EC 1.5.1.2
   NADP + L-Proline <=> NADPH + 2 H+ + 1-Pyrroline-5-carboxylate  (cytosol)
   Genes: EL2594_RS01820

7. L-Proline:NAD+ 5-oxidoreductase, EC 1.5.1.2
   NAD + L-Proline <=> NADH + 2 H+ + 1-Pyrroline-5-carboxylate  (cytosol)
   Genes: EL2594_RS01820

8. L-Glutamate 5-semialdehyde:NAD+ oxidoreductase, EC 1.2.1.88, 1.5.1.12
   H2O + NAD + L-Glutamate5-semialdehyde => NADH + L-Glutamate + 2 H+  (cytosol)
   Genes: EL2594_RS11285

9. Acetyl-CoA:L-glutamate N-acetyltransferase, EC 2.3.1.1
   Acetyl-CoA + L-Glutamate => CoA + H+ + N-Acetyl-L-glutamate  (cytosol)
   Genes: EL2594_RS05015

10. N2-Acetyl-L-ornithine:L-glutamate N-acetyltransferase, EC 2.3.1.35
   L-Glutamate + N-Acetylornithine <=> Ornithine + N-Acetyl-L-glutamate  (cytosol)
   Genes: EL2594_RS05015

11. L-ornithine ammonia-lyase (cyclizing; L-proline-forming), EC 4.3.1.12
   Ornithine => NH3 + L-Proline  (cytosol)
   Genes: EL2594_RS09620

12. L-Proline,2-oxoglutarate:oxygen oxidoreductase (4-hydroxylating), EC 1.14.11.2, 1.14.11.57
   O2 + 2-Oxoglutarate + L-Proline => CO2 + Succinate + trans-4-Hydroxy-L-proline  (cytosol)
   Genes: EL2594_RS02950 and EL2594_RS03810

13. trans-4-Hydroxy-L-proline:(acceptor) oxidoreductase, EC 1.5.-.-
   FAD + trans-4-Hydroxy-L-proline <=> FADH2 + 3-Hydroxy-L-1-pyrroline-5-carboxylate  (cytosol)
   Genes: EL2594_RS11285

14. N2-Acetyl-L-ornithine amidohydrolase, EC 3.5.1.14, 3.5.1.16
   H2O + N-Acetylornithine <=> Acetate + Ornithine  (cytosol)
   Genes: EL2594_RS06185

15. Carbamoyl-phosphate:L-ornithine carbamoyltransferase, EC 2.1.3.3
   Ornithine + Carbamoylphosphate => Phosphate + H+ + Citrulline  (cytosol)
   Genes: EL2594_RS13705

16. L-ornithine carboxy-lyase (putrescine-forming), EC 4.1.1.17
   Ornithine + H+ => CO2 + Putrescine  (cytosol)

17. ATP:N-acetyl-L-glutamate 5-phosphotransferase, EC 2.7.2.8
   ATP + N-Acetyl-L-glutamate <=> ADP + n-acetylglutamyl-phosphate  (cytosol)
   Genes: EL2594_RS11365 and EL2594_RS09275

18. N-acetyl-L-glutamate-5-semialdehyde:NADP+ 5-oxidoreductase (phosphrylating), EC 1.2.1.38
   NADPH + H+ + n-acetylglutamyl-phosphate => NADP + Phosphate + 2-Acetamido-5-oxopentanoate  (cytosol)
   Genes: EL2594_RS01655

19. succinyl-CoA:L-arginine N2-succinyltransferase, EC 2.3.1.109
   L-Arginine + Succinyl-CoA => CoA + H+ + N2-Succinyl-L-arginine  (cytosol)
   Genes: EL2594_RS08825

20. N2-succinyl-L-arginine iminohydrolase (decarboxylating), EC 2.6.1.69, 3.5.3.23
   2 H2O + 2 H+ + N2-Succinyl-L-arginine => CO2 + 2 NH3 + N2-Succinyl-L-ornithine  (cytosol)
   Genes: EL2594_RS08830

21. N-succinyl-L-glutamate 5-semialdehyde:NAD+ oxidoreductase, EC 1.2.1.-, 1.2.1.71
   H2O + NAD + N-Succinyl-L-glutamate 5-semialdehyde => NADH + 2 H+ + N-Succinyl-L-glutamate  (cytosol)
   Genes: EL2594_RS02835

22. 4-Aminobutyraldehyde:NAD+ oxidoreductase, EC 1.2.1.3
   H2O + NADP + 4-Aminobutanal => NADPH + 2 H+ + GABA  (cytosol)
   Genes: EL2594_RS09105

23. 4-aminobutanal:NAD+ 1-oxidoreductase, EC 1.2.1.-, 1.2.1.19, 1.2.1.3
   H2O + NAD + 4-Aminobutanal => NADH + 2 H+ + GABA  (cytosol)
   Genes: EL2594_RS09105

24. Agmatine iminohydrolase, EC 3.5.3.12
   H2O + Agmatine => NH3 + N-Carbamoylputrescine  (cytosol)
   Genes: EL2594_RS12150

Subsystem: Arginine and proline metabolism